One subsystem of EMBL GEMs Cellulosimicrobium cellulans PSBB019, a genome-scale metabolic model of Cellulosimicrobium cellulans PSBB019: 8 reactions and 4 genes.
The model file names no subsystems; reactions are grouped by the subsystem or pathway that their identifiers have in BiGG, VMH, KEGG or MetaCyc, so a group may be only a fragment of its pathway.

reaction | equation | compartment | EC | gene rule | PMID
Murein D,D-carboxypeptidase (murein5p3p) (periplasm) | H2O + Two linked disacharide pentapeptide and tripeptide murein units (uncrosslinked, middle of chain) → D-Alanine + Two linked disacharide tetrapeptide and tripeptide murein units (uncrosslinked, middle of chain) | periplasm | 3.4.16.4 | WP_087472533.1 | -
Murein polymerizing transglycosylase | 2 Undecaprenyl-diphospho-N-acetylmuramoyl-(N-acetylglucosamine)-L-ala-D-glu-meso-2,6-diaminopimeloyl-D-ala-D-ala [cytosol] → 2 H+ [cytosol] + 2 Undecaprenyl diphosphate [cytosol] + Two linked disacharide pentapeptide murein units (uncrosslinked, middle of chain) [periplasm] | several | - | WP_087469922.1 or WP_087471809.1 | -
Murein crosslinking transpeptidase 1A:(A2pm->D-ala) (periplasm) | Two linked disacharide pentapeptide murein units (uncrosslinked, middle of chain) → D-Alanine + Two disacharide linked murein units, pentapeptide crosslinked tetrapeptide (A2pm->D-ala) (middle of chain) | periplasm | - | WP_087470442.1 | -
Murein D,D-carboxypeptidase (murein5px4p) (periplasm) | H2O + Two disacharide linked murein units, pentapeptide crosslinked tetrapeptide (A2pm->D-ala) (middle of chain) → D-Alanine + Two disacharide linked murein units, tetrapeptide corsslinked tetrapeptide (A2pm->D-ala) (middle of chain) | periplasm | 3.4.16.4 | WP_087472533.1 | -
Murein crosslinking transpeptidase 1B:(A2pm->A2pm) (periplasm) | Two linked disacharide pentapeptide murein units (uncrosslinked, middle of chain) → D-Alanyl-D-alanine + Two disacharide linked murein units, pentapeptide corsslinked tripeptide (A2pm->A2pm) (middle of chain) | periplasm | - | WP_087470442.1 | -
Murein D,D-carboxypeptidase (murein5p5p) (periplasm) | H2O + Two linked disacharide pentapeptide murein units (uncrosslinked, middle of chain) → D-Alanine + Two linked disacharide pentapeptide and tetrapeptide murein units (uncrosslinked, middle of chain) | periplasm | 3.4.16.4 | WP_087472533.1 | -
Murein D,D-carboxypeptidase (murein5p4p) (periplasm) | H2O + Two linked disacharide pentapeptide and tetrapeptide murein units (uncrosslinked, middle of chain) → D-Alanine + Two linked disacharide tetrapeptide murein units (uncrosslinked, middle of chain) | periplasm | 3.4.16.4 | WP_087472533.1 | -
Murein L,D-carboxypeptidase (murein4p4p) (periplasm) | H2O + Two linked disacharide tetrapeptide murein units (uncrosslinked, middle of chain) → D-Alanine + Two linked disacharide tetrapeptide and tripeptide murein units (uncrosslinked, middle of chain) | periplasm | 3.4.17.13 | - | -

Genes: WP_087470442.1, WP_087472533.1, WP_087469922.1, WP_087471809.1

Subsystem: Murein Biosynthesis